Nicotinate and nicotinamide metabolism in Saccharomyces cerevisiae S288C
Subsystem of Model Exported from COBRA Toolbox (hongzhonglu/yeast_GEM_multi_omics_analysis), a genome-scale metabolic model of Saccharomyces cerevisiae S288C. It holds 12 reactions and 16 genes.

reaction | equation | compartment | EC | gene rule | PMID
r_0076: 5'-nucleotidase (CMP) | CMP + H2O => cytidine + phosphate | cytoplasm | - | PHM8 or SDT1 | -
r_0078: 5'-nucleotidase (UMP) | H2O + UMP => phosphate + uridine | cytoplasm | - | PHM8 or SDT1 | -
r_0767: NAD nucleosidase nuclear | H2O + NAD => ADP-ribose + H+ + nicotinamide | cytoplasm | - | SIR2 or HST4 or HST1 or HST3 or HST2 | -
r_0771: NADH kinase | ATP + NADH => ADP + H+ + NADPH | cytoplasm | - | YEF1 or UTR1 | -
r_0775: NAPRtase | ATP + H+ + nicotinate + PRPP => ADP + diphosphate + nicotinic acid D-ribonucleotide + phosphate | cytoplasm | - | NPT1 | -
r_0781: nicotinamidase | H2O + nicotinamide => ammonium + nicotinate | cytoplasm | - | PNC1 | -
r_0774: NAPRtase | ATP + H+ + nicotinate + PRPP => ADP + diphosphate + nicotinic acid D-ribonucleotide + phosphate | cytoplasm | - | NPT1 | -
r_0785: nicotinate-nucleotide adenylyltransferase | ATP + H+ + nicotinic acid D-ribonucleotide => deamido-NAD(+) + diphosphate | cytoplasm | - | NMA2 or NMA1 | -
r_0768: NAD synthase | ATP + deamido-NAD(+) + H2O + L-glutamine => AMP + diphosphate + H+ + L-glutamate + NAD | cytoplasm | - | QNS1 | -
r_0783: nicotinamide-nucleotide adenylyltransferase | ATP + H+ + NMN => diphosphate + NAD | cytoplasm | - | POF1 or NMA1 | -
r_0784: nicotinamide-nucleotide adenylyltransferase | ATP + H+ + NMN => diphosphate + NAD | cytoplasm | - | NMA2 or NMA1 | -
r_0786: nicotinate-nucleotide diphosphorylase (carboxylating) | 2 H+ + PRPP + quinolinate => CO2 + diphosphate + nicotinic acid D-ribonucleotide | cytoplasm | - | BNA6 | -

Genes: PHM8, SDT1, SIR2, HST4, HST1, HST3, HST2, QNS1, YEF1, UTR1, NPT1, PNC1, POF1, NMA1, NMA2, BNA6